Path2Models BMID000000140366: Tyrosine metabolism
Organism: Shewanella amazonensis (strain ATCC BAA-1098 / SB2B)
16 reactions and 24 genes.
The model assigns no subsystems; reactions are grouped by the KEGG pathway of their KEGG reaction, so a group may be only a fragment of its pathway. Arrows are two-way because the pipeline did not curate directions.

reaction | equation | compartment | EC | gene rule | PMID
MNXR4910_i: Succinate-semialdehyde:NADP+ oxidoreductase | 2 H(+) + succinate(2-) + NADPH ⇌ 4-oxobutanoate + H2O + NADP(+) | intracellular | 1.2.1.16, 1.2.1.79 | Sama_2637 or MetaCyc_GH0T_2752_MONOMER | -
MNXR4909_i: Succinate-semialdehyde:NAD+ oxidoreductase | 2 H(+) + NADH(2-) + succinate(2-) ⇌ 4-oxobutanoate + H2O + NAD(+) | intracellular | 1.2.1.16, 1.2.1.24 | Sama_2637 | -
MNXR111_i: 3,4-dihydroxyphenylethyleneglycol:NAD+ oxidoreductase | 3,4-dihydroxyphenylethyleneglycol + NAD(+) ⇌ H(+) + NADH(2-) + 3,4-dihydroxymandelaldehyde | intracellular | 1.1.1.1 | Sama_0004 or Sama_1693 or Sama_2455 or MetaCyc_GH0T_4_MONOMER or MetaCyc_GH0T_1755_MONOMER | -
MNXR117_i: 3,4-Dihydroxymandelaldehyde:NAD+ oxidoreductase | H(+) + H(+) + NADH(2-) + 3,4-dihydroxymandelate ⇌ 3,4-dihydroxymandelaldehyde + H2O + NAD(+) | intracellular | 1.2.1.3, 1.2.1.5 | MetaCyc_GH0T_2763_MONOMER or MetaCyc_GH0T_3560_MONOMER | -
MNXR15629_i: 4-Hydroxyphenylethanol:NAD+ oxidoreductase | H(+) + NADH(2-) + (4-hydroxyphenyl)acetaldehyde ⇌ 2-(4-hydroxyphenyl)ethanol + NAD(+) | intracellular | 1.1.1.1, 1.1.1.90 | MetaCyc_GH0T_4_MONOMER or MetaCyc_GH0T_1755_MONOMER | -
MNXR177_i: 3-Methoxy-4-hydroxyphenylglycolaldehyde:NAD+ oxidoreductase | 2 H(+) + NADH(2-) + vanillylmandelate ⇌ 3-methoxy-4-hydroxyphenylglycolaldehyde + H2O + NAD(+) | intracellular | 1.2.1.3, 1.2.1.5 | MetaCyc_GH0T_2763_MONOMER or MetaCyc_GH0T_3560_MONOMER | -
MNXR115_i: 3,4-Dihydroxyphenylacetaldehyde:NAD+ oxidoreductase | 2 H(+) + NADH(2-) + (3,4-dihydroxyphenyl)acetate ⇌ 3,4-dihydroxyphenylacetaldehyde + H2O + NAD(+) | intracellular | 1.2.1.29, 1.2.1.3, 1.2.1.5 | MetaCyc_GH0T_2763_MONOMER or MetaCyc_GH0T_3560_MONOMER | -
MNXR15471_i: 3-Maleylpyruvate cis-trans-isomerase | 3-maleylpyruvate ⇌ 3-fumarylpyruvate | intracellular | 5.2.1.2, 5.2.1.4 | Sama_2218 | -
MNXR2959_i: Homogentisate:oxygen 1,2-oxidoreductase (decyclizing) | H(+) + 4-maleylacetoacetate ⇌ homogentisate + dioxygen | intracellular | 1.13.11.5 | Sama_1569 or MetaCyc_GH0T_1623_MONOMER | -
MNXR120_i: 4-Hydroxyphenylpyruvate:oxygen oxidoreductase (hydroxylating,decarboxylating) | CO(2) + homogentisate ⇌ 3-(4-hydroxyphenyl)pyruvate + dioxygen | intracellular | 1.13.11.27 | Sama_1568 or MetaCyc_GH0T_1622_MONOMER | -
MNXR32524_i: L-tyrosine:2-oxoglutarate aminotransferase | 2-oxoglutarate + L-tyrosine zwitterion ⇌ 3-(4-hydroxyphenyl)pyruvate + L-glutamate | intracellular | 2.6.1.1, 2.6.1.5, 2.6.1.57, 2.6.1.9 | Sama_1733 or Sama_1943 or Sama_1805 or MetaCyc_GH0T_1796_MONOMER or MetaCyc_GH0T_1871_MONOMER | -
MNXR14134_i: L-Tyrosine:oxygen oxidoreductase (deaminating) | H(+) + H2O + dioxygen + L-tyrosine zwitterion ⇌ H(+) + NH4(+) + 3-(4-hydroxyphenyl)pyruvate + hydrogen peroxide | intracellular | 1.4.3.2 | Sama_1733 or Sama_1805 or Sama_1943 | -
MNXR18726_i: L-tyrosine:pyruvate aminotransferase | pyruvate + L-tyrosine zwitterion ⇌ 3-(4-hydroxyphenyl)pyruvate + L-alanine zwitterion | intracellular | 2.6.1.58 | Sama_1733 or Sama_1805 or Sama_1943 | -
MNXR41530_i: 5-Carboxymethyl-2-hydroxymuconate delta2,delta4-2-oxo,delta3-isomerase | (3E)-5-oxopent-3-ene-1,2,5-tricarboxylate ⇌ 5-Carboxy-2-oxohept-3-enedioate | intracellular | 5.3.3.10 | Sama_2103 | -
MNXR3379_i: 4-Maleylacetoacetate cis-trans-isomerase | 4-maleylacetoacetate ⇌ 4-fumarylacetoacetate(2-) | intracellular | 5.2.1.2 | MetaCyc_GH0T_2315_MONOMER | -
MNXR2339_i: 4-fumarylacetoacetate fumarylhydrolase | H2O + 4-fumarylacetoacetate(2-) ⇌ H(+) + acetoacetate + fumarate(2-) | intracellular | 3.7.1.2 | Sama_2219 or MetaCyc_GH0T_1137_MONOMER or MetaCyc_GH0T_2316_MONOMER | -

Genes: Sama_1568, MetaCyc_GH0T_1622_MONOMER, Sama_2637, MetaCyc_GH0T_2752_MONOMER, Sama_0004, Sama_1693, Sama_2455, MetaCyc_GH0T_4_MONOMER, MetaCyc_GH0T_1755_MONOMER, Sama_2218, Sama_1569, MetaCyc_GH0T_1623_MONOMER, Sama_1733, Sama_1943, Sama_1805, MetaCyc_GH0T_1796_MONOMER, MetaCyc_GH0T_1871_MONOMER, Sama_2103, Sama_2219, MetaCyc_GH0T_1137_MONOMER, MetaCyc_GH0T_2316_MONOMER, MetaCyc_GH0T_2763_MONOMER, MetaCyc_GH0T_3560_MONOMER, MetaCyc_GH0T_2315_MONOMER